Psychrobacter_sp_A1_bc48_testmultiplegenomes (TheMEMOLab/SalmonMicrobialGenomeAtlas_SMGA): Alanine and aspartate metabolism
Organism: an organism or community that the file does not name
6 reactions and 9 genes.

- L-alanine <-> D-alanine in the cytosol. Alanine Racemase (EC 5.1.1.1), encoded by Psychrobacter_sp._A1_bc48__testmultiplegenomes.RAST.CDS.1604.
- 2 D-alanine + ATP -> ADP + D-Alanyl-D-alanine + H+ + phosphate in the cytosol. D-alanine--D-alanine ligase (EC 6.3.2.4), encoded by Psychrobacter_sp._A1_bc48__testmultiplegenomes.RAST.CDS.2777.
- L-asparagine + H2O -> L-aspartate + Ammonium in the cytosol. L-Asparagine Amidohydrolase / Cyanoamino Acid Metabolism / Nitrogen Metabolism Ec:3.5.1.1 Ec:3.5.1.38, encoded by Psychrobacter_sp._A1_bc48__testmultiplegenomes.RAST.CDS.1280.
- L-aspartate + ATP + L-citrulline -> AMP + N(omega)-(L-Arginino)succinate + H+ + Diphosphate in the cytosol. Argininosuccinate Synthase (EC 6.3.4.5), encoded by Psychrobacter_sp._A1_bc48__testmultiplegenomes.RAST.CDS.2578.
- N(omega)-(L-Arginino)succinate <-> L-arginine + Fumarate in the cytosol. Argininosuccinate Lyase (EC 4.3.2.1), encoded by Psychrobacter_sp._A1_bc48__testmultiplegenomes.RAST.CDS.339.
- 2-Oxoglutarate + L-aspartate <-> L-glutamate + Oxaloacetate in the cytosol. Aspartate Transaminase (EC 2.6.1.1), encoded by Psychrobacter_sp._A1_bc48__testmultiplegenomes.RAST.CDS.1963 or Psychrobacter_sp._A1_bc48__testmultiplegenomes.RAST.CDS.1927 or (Psychrobacter_sp._A1_bc48__testmultiplegenomes.RAST.CDS.2363 or Psychrobacter_sp._A1_bc48__testmultiplegenomes.RAST.CDS.2083).